One subsystem of Path2Models BMID000000142184, a genome-scale metabolic model of Pseudomonas putida HB3267: 11 reactions and 6 genes.
The model assigns no subsystems; reactions are grouped by the KEGG pathway of their KEGG reaction, so a group may be only a fragment of its pathway. Arrows are two-way because the pipeline did not curate directions.

reaction | equation | compartment | EC | gene rule | PMID
3-fluorocatechol:oxygen 1,2-oxidoreductase | 2 H(+) + 2-fluoromuconate <=> dioxygen + 3-fluorocatechol | intracellular | 1.13.11.1 | B479_13450 | -
3-fluorocyclohexadiene-cis,cis-1,2-diol-1-carboxylate:NAD+oxidoreductase (decarboxylating) | H(+) + NAD(+) + 3-Fluorocyclohexadiene-cis,cis-1,2-diol-1-carboxylate <=> H(+) + NADH(2-) + CO(2) + 3-fluorocatechol | intracellular | 1.3.1.25 | B479_13460 | -
4-fluorocyclohexadiene-cis,cis-1,2-diol-1-carboxylate:NAD+oxidoreductase (decarboxylating) | H(+) + NAD(+) + 4-Fluorocyclohexadiene-cis,cis-1,2-diol-1-carboxylate <=> H(+) + NADH(2-) + CO(2) + 4-Fluorocatechol | intracellular | 1.3.1.25 | B479_13460 | -
5-Fluorocyclohexadiene-cis,cis-1,2-diol-1-carboxylate:NAD+oxidoreductase (decarboxylating) | H(+) + NAD(+) + 5-Fluorocyclohexadiene-cis,cis-1,2-diol-1-carboxylate <=> H(+) + NADH(2-) + CO(2) + 4-Fluorocatechol | intracellular | 1.3.1.25 | B479_13460 | -
4-fluorocatechol:oxygen 1,2-oxidoreductase | 2 H(+) + 3-Fluoro-cis,cis-muconate <=> dioxygen + 4-Fluorocatechol | intracellular | 1.13.11.1 | B479_13450 | -
3-fluorobenzoate,NADH:oxygen oxidoreductase (1,2-hydroxylating) | H(+) + NADH(2-) + dioxygen + 3-fluorobenzoate <=> NAD(+) + 5-Fluorocyclohexadiene-cis,cis-1,2-diol-1-carboxylate | intracellular | 1.14.12.10 | B479_13465 or B479_13470 or B479_13475 | -
4-fluorobenzoate,NADH:oxygen oxidoreductase (1,2-hydroxylating) | H(+) + NADH(2-) + dioxygen + 4-fluorobenzoate <=> NAD(+) + 4-Fluorocyclohexadiene-cis,cis-1,2-diol-1-carboxylate | intracellular | 1.14.12.10 | B479_13465 or B479_13470 or B479_13475 | -
2-fluorobenzoate,NADH:oxygen oxidoreductase (1,2-hydroxylating) | H(+) + NADH(2-) + dioxygen + 2-fluorobenzoate <=> NAD(+) + 2-Fluorocyclohexadiene-cis,cis-1,2-diol-1-carboxylate | intracellular | 1.14.12.10 | B479_13465 or B479_13470 or B479_13475 | -
2-fluorobenzoate,NADH:oxygen oxidoreductase (1,2-hydroxylating) | H(+) + NADH(2-) + dioxygen + 2-fluorobenzoate <=> NAD(+) + 6-Fluorocyclohexadiene-cis,cis-1,2-diol-1-carboxylate | intracellular | 1.14.12.10 | B479_13465 or B479_13470 or B479_13475 | -
3-fluorobenzoate,NADH:oxygen oxidoreductase (1,2-hydroxylating) | H(+) + NADH(2-) + dioxygen + 3-fluorobenzoate <=> NAD(+) + 3-Fluorocyclohexadiene-cis,cis-1,2-diol-1-carboxylate | intracellular | 1.14.12.10 | B479_13465 or B479_13470 or B479_13475 | -
4-fluoromuconolactone lyase (decyclizing) | H(+) + 3-Fluoro-cis,cis-muconate <=> 4-Fluoromuconolactone | intracellular | 5.5.1.1 | B479_15785 | -

Subsystem: Fluorobenzoate degradation